Pseudomonas_SEED_model (YongNie-PKU/GSMM-models): Toluene degradation
Organism: an organism or community that the file does not name
3 reactions and 6 genes.
The model file names no subsystems; reactions are grouped by the subsystem or pathway that their identifiers have in BiGG, VMH, KEGG or MetaCyc, so a group may be only a fragment of its pathway.

reaction | equation | compartment | EC | gene rule | PMID
rxn03878_c0: rxn03878 | H2O + E-Phenylitaconyl-CoA ⇌ (Hydroxymethylphenyl)succinyl-CoA | cytosol_0 | 4.2.1.- | QKJ36155.1 | -
rxn03860_c0: (3S)-3-Hydroxyacyl-CoA:NAD+ oxidoreductase | NAD + (Hydroxymethylphenyl)succinyl-CoA ⇌ NADH + H+ + Benzoylsuccinyl-CoA | cytosol_0 | 1.1.1.35 | QKJ36755.1 or QKJ33761.1 or QKJ35047.1 | -
rxn03611_c0: 4-Methylcatechol:oxygen 1,2-oxidoreductase(decyclizing) | O2 + 4-Methylcatechol ⇌ 3-Methyl-cis,cis-muconate + 2 H+ | cytosol_0 | 1.13.11.1 | ENSB:NS6_LJd3vEAOwtm or ENSB:GBy_f0taLLl2BL6 | -

Genes: QKJ36755.1, QKJ33761.1, QKJ35047.1, QKJ36155.1, ENSB:NS6_LJd3vEAOwtm, ENSB:GBy_f0taLLl2BL6